Gut microbiome atlas model msp_1476: Glutathione metabolism
Organism: Haemophilus pittmaniae (metagenomic species pangenome msp_1476)
15 reactions.
The model file names no subsystems; reactions are grouped by the subsystem or pathway that their identifiers have in BiGG, VMH, KEGG or MetaCyc, so a group may be only a fragment of its pathway.

reaction | equation | compartment | EC | gene rule | PMID
rxn00086: glutathione:NADP+ oxidoreductase | NADPH + H+ + Oxidized glutathione => NADP + 2 GSH | cytosol | 1.6.4.2, 1.8.1.7 | - | -
rxn00350: glutathione hydralase (periplasmic) | H2O + GSH <=> L-Glutamate + Cys-Gly | cytosol | 2.3.2.2, 3.4.11.4 | - | -
rxn00650: membrane alanyl aminopeptidase | H2O + Cys-Gly <=> Glycine + L-Cysteine | cytosol | 3.4.11.2, 3.4.11.1, 3.4.11.23, 3.4.13.3 | - | -
rxn05952: (5-Glutamyl)-peptide:amino-acid 5-glutamyltransferase | GSH + L-Amino acid <=> Cys-Gly + (5-L-Glutamyl)-L-amino acid | cytosol | 2.3.2.2 | - | -
rxn01403: gamma-L-Glutamyl-L-cysteinyl-glycine:spermidine ligase (ADP-forming) | ATP + GSH + Spermidine => ADP + Phosphate + H+ + Glutathionylspermidine | cytosol | 6.3.1.8, 6.3.1.9 | - | -
rxn01404: gamma-L-Glutamyl-L-cysteinyl-glycine:spermidine amidase | H2O + Glutathionylspermidine <=> GSH + Spermidine | cytosol | 3.5.1.-, 3.5.1.78 | - | -
rxn02706: Glutathionylspermidine:glutathione ligase (ADP-forming) | ATP + GSH + Glutathionylspermidine => ADP + Phosphate + H+ + TSH | cytosol | 6.3.1.9 | - | -
rxn12040: glutathione:glutathionylspermidine amidase | H2O + TSH <=> GSH + Glutathionylspermidine | cytosol | 3.5.1.- | - | -
rxn12041: glutathione:glutathionylaminopropylcadaverine amidase | H2O + Homotrypanothione <=> GSH + Glutathionylaminopropylcadaverine | cytosol | 3.5.1.- | - | -
rxn12042: glutathione:spermine ligase (ADP-forming) | ATP + GSH + Spermine => ADP + Phosphate + H+ + Glutathionylspermine | cytosol | 6.3.1.9 | - | -
rxn12043: glutathione:glutathionylspermine ligase (ADP-forming) | ATP + GSH + Glutathionylspermine => ADP + Phosphate + H+ + Bis(glutathionyl)spermine | cytosol | 6.3.1.9 | - | -
rxn12044: glutathione:aminopropylcadaverine ligase (ADP-forming) | ATP + GSH + Aminopropylcadaverine => ADP + Phosphate + H+ + Glutathionylaminopropylcadaverine | cytosol | 6.3.1.9 | - | -
rxn12045: glutathione:glutathionylaminopropylcadaverine ligase (ADP-forming) | ATP + GSH + Glutathionylaminopropylcadaverine => ADP + Phosphate + H+ + Homotrypanothione | cytosol | 6.3.1.9 | - | -
rxn12054: 2'-deoxyribonucleoside-diphosphate:trypanothione-disulfide | TSH + Ribonucleoside diphosphate => H2O + TSST + 2'-Deoxyribonucleoside diphosphate | cytosol | 1.17.4.1 | - | -
rxn12053: 2'-deoxyribonucleoside-diphosphate:tryparedoxin-disulfide | H2O + 2'-Deoxyribonucleoside diphosphate + Tryparedoxin disulfide => 2 H+ + Ribonucleoside diphosphate + Tryparedoxin | cytosol | 1.17.4.1 | - | -